One subsystem of EMBL GEMs Lactobacillus mucosae LM1, a genome-scale metabolic model of Lactobacillus mucosae LM1: 4 reactions and 1 gene.
The model file names no subsystems; reactions are grouped by the subsystem or pathway that their identifiers have in BiGG, VMH, KEGG or MetaCyc, so a group may be only a fragment of its pathway.

reaction | equation | compartment | EC | gene rule | PMID
Benzoylsuccinyl-CoA thiolase | CoA + 4 H+ + O-Succinylbenzoyl-CoA ⇌ Succinyl-CoA + Benzoyl-CoA | cytosol | - | - | -
Benzyl alcohol dehydrogenase | NAD+ + Benzyl alcohol ⇌ H+ + NADH + Benzaldehyde | cytosol | 1.1.1.90 | WP_006500993.1 | -
Benzaldehyde dehydrogenase | H2O + NAD+ + Benzaldehyde → 2 H+ + NADH + Benzoate | cytosol | 1.2.1.29 | - | -
Benzoate CoA ligase | ATP + CoA + 4 H+ + Benzoate → AMP + Diphosphate + Benzoyl-CoA | cytosol | 6.2.1.25 | - | -

Subsystem: Aromatic Compound degradation